Nitrotoluene degradation in Bacillus amyloliquefaciens subsp. plantarum AS43.3
Subsystem of Path2Models BMID000000142690, a genome-scale metabolic model of Bacillus amyloliquefaciens subsp. plantarum AS43.3. It holds 1 reaction and 1 gene.
The model assigns no subsystems; reactions are grouped by the KEGG pathway of their KEGG reaction, so a group may be only a fragment of its pathway. Arrows are two-way because the pipeline did not curate directions.

1. R08034 (MNXR17778_i), EC 1.12.7.2, 1.12.99.6, 1.2.7.1, 1.2.7.4, 1.2.99.2, 2.1.1.245
   2,4-Diamino-6-nitrotoluene <-> 2,4-Diamino-6-hydroxylaminotoluene  (intracellular)
   Genes: B938_18990